One subsystem of AGORA2 Escherichia coli EC1734, a genome-scale metabolic model of Escherichia coli EC1734, version 2.01: 3 reactions and 2 genes.

reaction | equation | compartment | EC | gene rule | PMID
3-Hydroxy-OPC4-CoA :NAD+ Oxidoreductase | 3-Hydroxy-OPC4-CoA + Nicotinamide adenine dinucleotide <=> 3-Oxo-OPC4-CoA + proton + Nicotinamide adenine dinucleotide - reduced | cytosol | - | ECEC1734_RS10660 or ECEC1734_RS02240 | -
3-Hydroxy-OPC6-CoA:NAD+ Oxidoreductase | 3-Hydroxy-OPC6-CoA + Nicotinamide adenine dinucleotide <=> 3-Oxo-OPC6-CoA + proton + Nicotinamide adenine dinucleotide - reduced | cytosol | - | ECEC1734_RS02240 or ECEC1734_RS10660 | -
3-Hydroxy-OPC8-CoA:NAD+ Oxidoreductase | 3-Hydroxy-OPC8-CoA + Nicotinamide adenine dinucleotide <=> 3-Oxo-OPC8-CoA + proton + Nicotinamide adenine dinucleotide - reduced | cytosol | - | ECEC1734_RS02240 or ECEC1734_RS10660 | -

Genes: ECEC1734_RS10660, ECEC1734_RS02240

Subsystem: Fatty acid biosynthesis